Cardiolipin Biosynthesis CL(10:0/10:0/22:0/28:1(11Z)) (PW003671)

Organism: Saccharomyces cerevisiae S288C
Source: YMDB

Proteins:
Probable 1-acyl-sn-glycerol-3-phosphate acyltransferase (SLC1, YDL052C, P33333); Glycerol-3-phosphate O-acyltransferase 1 (GPT1, YBL011W, P32784); Glycerol-3-phosphate O-acyltransferase 2 (GPT2, YKR067W, P36148); Lysophospholipid acyltransferase (ALE1, YOR175C, Q08548); CDP-diacylglycerol--glycerol-3-phosphate 3-phosphatidyltransferase (PGS1, YCL004W, P25578); Phosphatidate cytidylyltransferase (CDS1, YBR029C, P38221); Cardiolipin synthase (CRD1, YDL142C, Q07560); Lipase 5 (TGL5, YOR081C, Q12043); Lipase 4 (TGL4, YKR089C, P36165); Phosphatidylglycerophosphatase GEP4, mitochondrial (GEP4, YHR100C, P38812); Taz1p (N1NWI7); Cld1p (N1P9W4); Mitochondrial distribution and morphology protein 35 (MDM35, YKL053C-A, O60200); Mitochondrial distribution and morphology protein 10 (MDM10, YAL010C, P18409); Maintenance of mitochondrial morphology protein 1 (MMM1, YLL006W, P41800); Mitochondrial distribution and morphology protein 34 (MDM34, YGL219C, P53083); Phosphatidate cytidylyltransferase, mitochondrial (TAM41, YGR046W, P53230); Protein UPS1, mitochondrial (UPS1, YLR193C, Q05776); Lysophosphatidic acid:oleoyl-CoA acyltransferase 1 (LOA1, YPR139C, Q06508); Mitochondrial distribution and morphology protein 12 (MDM12, YOL009C, Q92328)

Metabolites:
Coenzyme A; Glycerol 3-phosphate; Pyrophosphate; LPA(16:0/0:0); Cytidine triphosphate; Palmityl-CoA; Dihydroxyacetone phosphate; Cytidine monophosphate; NADPH; NADP; hexadec-2-enoyl-CoA; palmitoyl-CoA; hydron; water; phosphate; PA(16:0/16:1(9Z)); CL(10:0/10:0/22:0/28:1(11Z)); 1-MLCL(0:0/10:0/10:0/22:0); 2-MLCL(10:0/10:0/22:0/0:0); CDP-DG(10:0/10:0); CDP-DG(22:0/28:1(11Z)); PA(10:0/10:0); Glycerone phosphate; PG(10:0/10:0); PGP(10:0/10:0)

Reactions of these enzymes among the pathway's metabolites:
1. PA(10:0/10:0) + Hydrogen Ion + Cytidine triphosphate => Pyrophosphate + CDP-DG(10:0/10:0); enzyme: Phosphatidate cytidylyltransferase (CDS1), Phosphatidate cytidylyltransferase, mitochondrial (TAM41)
2. CDP-DG(10:0/10:0) + Glycerol 3-phosphate => PGP(10:0/10:0) + hydron + Cytidine monophosphate; enzyme: CDP-diacylglycerol--glycerol-3-phosphate 3-phosphatidyltransferase (PGS1)
3. PGP(10:0/10:0) + water => phosphate + PG(10:0/10:0); enzyme: Phosphatidylglycerophosphatase GEP4, mitochondrial (GEP4)
4. PG(10:0/10:0) + CDP-DG(22:0/28:1(11Z)) => Cytidine monophosphate + Hydrogen Ion + CL(10:0/10:0/22:0/28:1(11Z)); enzyme: Cardiolipin synthase (CRD1)
5. CL(10:0/10:0/22:0/28:1(11Z)) => 1-MLCL(0:0/10:0/10:0/22:0); enzyme: Cld1p (N1P9W4)
6. 2-MLCL(10:0/10:0/22:0/0:0) => CL(10:0/10:0/22:0/28:1(11Z)); enzyme: Taz1p (N1NWI7)